Glyoxylate and dicarboxylate metabolism in Desulfovibrio desulfuricans ATCC 27774
Subsystem of KBase model GCF_000022125.1, a genome-scale metabolic model of Desulfovibrio desulfuricans ATCC 27774. It holds 10 reactions and 14 genes.
The model file names no subsystems; reactions are grouped by the subsystem or pathway that their identifiers have in BiGG, VMH, KEGG or MetaCyc, so a group may be only a fragment of its pathway.

reaction | equation | compartment | EC | gene rule | PMID
rxn00245_c0: (R,R)-tartrate hydro-lyase (oxaloacetate-forming) | Tartrate → H2O + Oxaloacetate | cytosol | 4.2.1.32 | DDES_RS08015 | -
rxn00006_c0: hydrogen-peroxide:hydrogen-peroxide oxidoreductase | 2 H2O2 → 2 H2O + O2 | cytosol | 1.11.1.21, 1.11.1.6 | DDES_RS07835 | -
rxn12822_c0: L-Glutamate:ferredoxin oxidoreductase (transaminating) | 2 L-Glutamate + 2 Oxidizedferredoxin ⇌ 2-Oxoglutarate + L-Glutamine + 2 H+ + 2 Reducedferredoxin | cytosol | 1.4.7.1 | DDES_RS06075 | -
rxn00371_c0: Formate:NAD+ oxidoreductase | NAD + Formate → NADH + CO2 | cytosol | 1.17.1.9, 1.2.1.2 | (DDES_RS02905 and DDES_RS02910 and DDES_RS04340 and DDES_RS04345) or DDES_RS04335 or DDES_RS04355 | -
rxn00980_c0: 2-Phosphoglycolate phosphohydrolase | H2O + 2-Phosphoglycolate → Phosphate + Glycolate | cytosol | 3.1.3.18 | DDES_RS05985 and DDES_RS05695 | -
rxn00324_c0: Glycolate:NADP+ oxidoreductase | NADP + Glycolate ⇌ NADPH + Glyoxalate + H+ | cytosol | 1.1.1.26, 1.1.1.79 | DDES_RS08190 | -
rxn00512_c0: Glycolate:NAD+ oxidoreductase | NAD + Glycolate ⇌ NADH + Glyoxalate + H+ | cytosol | 1.1.1.26, 1.1.1.29, 1.1.99.14 | DDES_RS08190 | -
rxn05734_c0: aldehyde dehydrogenase (glyoxylate, NAD) | H2O + NAD + Glyoxalate ⇌ NADH + 2 H+ + Oxalate | cytosol | - | DDES_RS08860 | -
rxn00333_c0: Glycolate:oxygen 2-oxidoreductase | O2 + Glycolate → H2O2 + Glyoxalate | cytosol | 1.1.3.15 | DDES_RS10515 | -
rxn00979_c0: glycolaldehyde:NAD+ oxidoreductase | H2O + NAD + Glycolaldehyde → NADH + 2 H+ + Glycolate | cytosol | 1.2.1.21 | - | -

Genes: DDES_RS08015, DDES_RS08190, DDES_RS08860, DDES_RS07835, DDES_RS10515, DDES_RS06075, DDES_RS02905, DDES_RS02910, DDES_RS04340, DDES_RS04345, DDES_RS04335, DDES_RS04355, DDES_RS05985, DDES_RS05695